A KEGG organism pathway
Organism: Babylonia areolata (ivory shell) (Eukaryotes > Animals > other Protostomes > Mollusks)
Derived from the reference map by orthology, which does not show that the pathway is active here.
Only part of this genome's gene assignments is listed here.

Reaction sequence 1:
Step 1: beta-D-Glucose 6-phosphate <=> D-Glucono-1,5-lactone 6-phosphate. beta-D-Glucose 6-phosphate + NADP+ <=> D-Glucono-1,5-lactone 6-phosphate + NADPH + H+ (R02736, EC 1.1.1.363, 1.1.1.49). Catalysed by hexose-6-phosphate dehydrogenase: 143301324.
Step 2: D-Glucono-1,5-lactone 6-phosphate <=> 6-Phospho-D-gluconate. D-Glucono-1,5-lactone 6-phosphate + H2O <=> 6-Phospho-D-gluconate (R02035, EC 3.1.1.31). Catalysed by 6-phosphogluconolactonase: 143289809.
Step 3: 6-Phospho-D-gluconate <=> D-Ribulose 5-phosphate. 6-Phospho-D-gluconate + NADP+ <=> D-Ribulose 5-phosphate + CO2 + NADPH + H+ (R01528, EC 1.1.1.44). Catalysed by 6-phosphogluconate dehydrogenase: 143287742. Alternatively: 6-Phospho-D-gluconate + NAD+ <=> D-Ribulose 5-phosphate + CO2 + NADH + H+ (R10221, EC 1.1.1.343). Catalysed by 6-phosphogluconate dehydrogenase: 143287742.

Reaction sequence 2 (genes listed for only part of it):
Step 1: beta-D-Glucose 6-phosphate <=> D-Glucono-1,5-lactone 6-phosphate. Reaction R02736 (143301324), as in step 1 of reaction sequence 1.
Step 2: D-Glucono-1,5-lactone 6-phosphate <=> 6-Phospho-D-gluconate. Reaction R02035 (143289809), as in step 2 of reaction sequence 1.
Step 3: 6-Phospho-D-gluconate <=> D-Ribulose 5-phosphate. Reaction R01528 (143287742), as in step 3 of reaction sequence 1. Alternatively: Reaction R10221 (143287742), as in step 3 of reaction sequence 1.
Step 4: D-Ribulose 5-phosphate <=> D-Xylulose 5-phosphate. Reaction R01529.
Step 5: From the product of step 3: D-Ribulose 5-phosphate <=> D-Ribose 5-phosphate. Reaction R01056.
Step 6: D-Ribose 5-phosphate + D-Xylulose 5-phosphate <=> Sedoheptulose 7-phosphate + D-Glyceraldehyde 3-phosphate. Sedoheptulose 7-phosphate + D-Glyceraldehyde 3-phosphate <=> D-Ribose 5-phosphate + D-Xylulose 5-phosphate (R01641, EC 2.2.1.1). Catalysed by transketolase: 143299403.
Step 7: Sedoheptulose 7-phosphate + D-Glyceraldehyde 3-phosphate <=> D-Erythrose 4-phosphate + D-Fructose 6-phosphate. Reaction R08575.
Step 8: D-Erythrose 4-phosphate + D-Xylulose 5-phosphate <=> D-Fructose 6-phosphate + D-Glyceraldehyde 3-phosphate. D-Fructose 6-phosphate + D-Glyceraldehyde 3-phosphate <=> D-Erythrose 4-phosphate + D-Xylulose 5-phosphate (R01067, EC 2.2.1.1). Catalysed by transketolase: 143299403.
Step 9: D-Fructose 6-phosphate <=> alpha-D-Glucose 6-phosphate. alpha-D-Glucose 6-phosphate <=> D-Fructose 6-phosphate (R13199, EC 5.3.1.9). Catalysed by glucose-6-phosphate isomerase: 143285492.
Step 10: alpha-D-Glucose 6-phosphate <=> beta-D-Glucose 6-phosphate (R02739, EC 5.1.3.15, 5.3.1.9). Catalysed by glucose-6-phosphate 1-epimerase: 143281891; glucose-6-phosphate isomerase: 143285492.

Further reactions:
* 3-Hydroxypropionyl-CoA <=> Propenoyl-CoA. 3-Hydroxypropionyl-CoA <=> Propenoyl-CoA + H2O (R03045, EC 4.2.1.17). Catalysed by enoyl-CoA hydratase / 3-hydroxyacyl-CoA dehydrogenase / 3,2-trans-enoyl-CoA isomerase: 143275653; enoyl-CoA hydratase / long-chain 3-hydroxyacyl-CoA dehydrogenase: 143279934.
* Propanoyl-CoA <=> (S)-Methylmalonyl-CoA. ATP + Propanoyl-CoA + HCO3- <=> ADP + Orthophosphate + (S)-Methylmalonyl-CoA (R01859, EC 6.4.1.3). Catalysed by propionyl-CoA carboxylase alpha subunit: 143289036; propionyl-CoA carboxylase beta subunit: 143275683.
* (R)-Methylmalonyl-CoA <=> Succinyl-CoA (R00833, EC 5.4.99.2). Catalysed by methylmalonyl-CoA mutase: 143298540.
* Succinate <=> Fumarate. Quinone + Succinate <=> Hydroquinone + Fumarate (R02164, EC 1.3.5.1). Catalysed by succinate dehydrogenase (ubiquinone) flavoprotein subunit: 143276799; succinate dehydrogenase (ubiquinone) iron-sulfur subunit: 143302093; succinate dehydrogenase (ubiquinone) membrane anchor subunit: 143293942.
* Fumarate <=> (S)-Malate. (S)-Malate <=> Fumarate + H2O (R01082, EC 4.2.1.2). Catalysed by fumarate hydratase, class I: 143287702; fumarate hydratase, class II: 143281044.
* Crotonoyl-CoA <=> (S)-3-Hydroxybutanoyl-CoA. (S)-3-Hydroxybutanoyl-CoA <=> Crotonoyl-CoA + H2O (R03026, EC 4.2.1.17). Catalysed by enoyl-CoA hydratase / 3-hydroxyacyl-CoA dehydrogenase / 3,2-trans-enoyl-CoA isomerase: 143275653; enoyl-CoA hydratase / long-chain 3-hydroxyacyl-CoA dehydrogenase: 143279934.
* (S)-3-Hydroxybutanoyl-CoA <=> Acetoacetyl-CoA. (S)-3-Hydroxybutanoyl-CoA + NAD+ <=> Acetoacetyl-CoA + NADH + H+ (R01975, EC 1.1.1.35). Catalysed by 3-hydroxyacyl-CoA dehydrogenase: 143294991; enoyl-CoA hydratase / 3-hydroxyacyl-CoA dehydrogenase / 3,2-trans-enoyl-CoA isomerase: 143275653.
* Pyruvate <=> Oxaloacetate. ATP + Pyruvate + HCO3- <=> ADP + Orthophosphate + Oxaloacetate (R00344, EC 6.4.1.1). Catalysed by pyruvate carboxylase: 143281274.
* Oxaloacetate <=> (S)-Malate. (S)-Malate + NAD+ <=> Oxaloacetate + NADH + H+ (R00342, EC 1.1.1.37). Catalysed by malate dehydrogenase: 143281425; malate dehydrogenase: 143288289.
* Citrate <=> Acetyl-CoA. ATP + Citrate + CoA <=> ADP + Orthophosphate + Acetyl-CoA + Oxaloacetate (R00352, EC 2.3.3.8). Catalysed by ATP citrate (pro-S)-lyase: 143299210.
* Oxaloacetate + Acetyl-CoA <=> Citrate. Citrate + CoA <=> Acetyl-CoA + H2O + Oxaloacetate (R00351, EC 2.3.3.1). Catalysed by citrate synthase: 143293476.
* 3-Phospho-D-glycerate <=> 3-Phospho-D-glyceroyl phosphate. ATP + 3-Phospho-D-glycerate <=> ADP + 3-Phospho-D-glyceroyl phosphate (R01512, EC 2.7.2.3). Catalysed by phosphoglycerate kinase: 143298496.
* D-Fructose 1,6-bisphosphate <=> D-Fructose 6-phosphate. D-Fructose 1,6-bisphosphate + H2O <=> D-Fructose 6-phosphate + Orthophosphate (R00762, EC 3.1.3.11). Catalysed by fructose-1,6-bisphosphatase I: 143292848.
* Glutaryl-CoA <=> Crotonoyl-CoA. Glutaryl-CoA + Electron-transferring flavoprotein <=> Crotonoyl-CoA + Reduced electron-transferring flavoprotein + CO2 (R02488, EC 1.3.8.6). Catalysed by glutaryl-CoA dehydrogenase: 143279897.
* L-Serine <=> Hydroxypyruvate. L-Serine + Glyoxylate <=> Hydroxypyruvate + Glycine (R00588, EC 2.6.1.45). Catalysed by alanine-glyoxylate transaminase / serine-glyoxylate transaminase / serine-pyruvate transaminase: 143287439.
* D-Glycerate <=> 2-Phospho-D-glycerate. D-Glycerate + ATP <=> 2-Phospho-D-glycerate + ADP (R08572, EC 2.7.1.165). Catalysed by glycerate 2-kinase: 143300062.
* 5-Carboxy-2-pentenoyl-CoA <=> (3S)-3-Hydroxyadipyl-CoA. 5-Carboxy-2-pentenoyl-CoA + H2O <=> (3S)-3-Hydroxyadipyl-CoA (R06942, EC 4.2.1.17). Catalysed by enoyl-CoA hydratase / 3-hydroxyacyl-CoA dehydrogenase / 3,2-trans-enoyl-CoA isomerase: 143275653; enoyl-CoA hydratase / long-chain 3-hydroxyacyl-CoA dehydrogenase: 143279934.
* (3S)-3-Hydroxyadipyl-CoA <=> 3-Oxoadipyl-CoA. (3S)-3-Hydroxyadipyl-CoA + NAD+ <=> 3-Oxoadipyl-CoA + NADH + H+ (R06941, EC 1.1.1.35). Catalysed by 3-hydroxyacyl-CoA dehydrogenase: 143294991; enoyl-CoA hydratase / 3-hydroxyacyl-CoA dehydrogenase / 3,2-trans-enoyl-CoA isomerase: 143275653.
* Oxaloacetate <=> L-Aspartate. L-Aspartate + 2-Oxoglutarate <=> Oxaloacetate + L-Glutamate (R00355, EC 2.6.1.1). Catalysed by aspartate aminotransferase, cytoplasmic: 143293711; aspartate aminotransferase, mitochondrial: 143286049.
* (2R)-3-Sulfolactate <=> 3-Sulfopyruvate. (2R)-3-Sulfolactate + NAD+ <=> 3-Sulfopyruvate + NADH + H+ (R07136, EC 1.1.1.37). Catalysed by malate dehydrogenase: 143281425; malate dehydrogenase: 143288289.
* 3-Oxopropanoate <=> Acetyl-CoA. 3-Oxopropanoate + CoA + NAD+ <=> Acetyl-CoA + CO2 + NADH + H+ (R00705, EC 1.2.1.18, 1.2.1.27). Catalysed by malonate-semialdehyde dehydrogenase (acetylating) / methylmalonate-semialdehyde dehydrogenase: 143295778.
* 3-Oxopropanoate <=> Acetyl-CoA. 3-Oxopropanoate + CoA + NADP+ <=> Acetyl-CoA + CO2 + NADPH + H+ (R00706, EC 1.2.1.18). Catalysed by malonate-semialdehyde dehydrogenase (acetylating) / methylmalonate-semialdehyde dehydrogenase: 143295778.
* D-Fructose 6-phosphate <=> D-Fructose 1,6-bisphosphate. ATP + D-Fructose 6-phosphate <=> ADP + D-Fructose 1,6-bisphosphate (R00756, EC 2.7.1.11). Catalysed by 6-phosphofructokinase 1: 143277158.
* Sulfite <=> Hydrogen sulfide. Hydrogen sulfide + 3 NADP+ + 3 H2O <=> Sulfite + 3 NADPH + 3 H+ (R00858, EC 1.8.1.2). Catalysed by sulfite reductase (NADPH) flavoprotein alpha-component: 143284146.
* Acetaldehyde <=> Acetate. Acetaldehyde + NAD+ + H2O <=> Acetate + NADH + H+ (R00710, EC 1.2.1.3). Catalysed by aldehyde dehydrogenase family 9 member A1: 143275282; aldehyde dehydrogenase family 7 member A1: 143281954.
* Fumarate + Acetoacetate <=> 4-Fumarylacetoacetate. Acetoacetate + Fumarate <=> 4-Fumarylacetoacetate + H2O (R01364, EC 3.7.1.2). Catalysed by fumarylacetoacetase: 143291232.
* Phosphoenolpyruvate <=> 3-Phosphonopyruvate (R00661, EC 5.4.2.9). Catalysed by phosphoenolpyruvate phosphomutase: 143274834.
* Pyruvate <=> Acetyl-CoA. Pyruvate + CoA + NAD+ <=> Acetyl-CoA + CO2 + NADH + H+ (R00209, EC 1.2.1.104). Catalysed by pyruvate dehydrogenase E1 component subunit alpha: 143283144, 143298069; pyruvate dehydrogenase E1 component subunit beta: 143284733; dihydrolipoyl dehydrogenase: 143299680.
* Succinate semialdehyde <=> Succinate. Succinate semialdehyde + NAD+ + H2O <=> Succinate + NADH + H+ (R00713, EC 1.2.1.24). Catalysed by succinate-semialdehyde dehydrogenase: 143284608.
* L-Glutamate <=> L-Glutamine. 2 L-Glutamate + NAD+ <=> L-Glutamine + 2-Oxoglutarate + NADH + H+ (R00093, EC 1.4.1.14). Catalysed by glutamate synthase (NADH): 143282637.
* 2-Oxoglutarate <=> Succinyl-CoA. 2-Oxoglutarate + CoA + NAD+ <=> Succinyl-CoA + CO2 + NADH + H+ (R08549, EC 1.2.1.105). Catalysed by 2-oxoglutarate dehydrogenase E1 component: 143294846; dihydrolipoyl dehydrogenase: 143299680; 2-oxoglutarate dehydrogenase E2 component (dihydrolipoamide succinyltransferase): 143296735.
* L-Glutamate <=> 4-Aminobutanoate. L-Glutamate <=> 4-Aminobutanoate + CO2 (R00261, EC 4.1.1.15). Catalysed by glutamate decarboxylase: 143276419.
* 4-Aminobutanoate <=> Succinate semialdehyde. 4-Aminobutanoate + 2-Oxoglutarate <=> Succinate semialdehyde + L-Glutamate (R01648, EC 2.6.1.19). Catalysed by 4-aminobutyrate aminotransferase / (S)-3-amino-2-methylpropionate transaminase: 143284680.
* L-Glutamate <=> L-Glutamyl-tRNA(Glu). tRNA(Glu) + L-Glutamate + ATP <=> L-Glutamyl-tRNA(Glu) + Diphosphate + AMP (R05578, EC 6.1.1.17). Catalysed by glutamyl-tRNA synthetase: 143275476; bifunctional glutamyl/prolyl-tRNA synthetase: 143281064.
* 5-Aminolevulinate <=> Porphobilinogen. 2 5-Aminolevulinate <=> Porphobilinogen + 2 H2O (R00036, EC 4.2.1.24). Catalysed by porphobilinogen synthase: 143289717.
* Hydroxymethylbilane <=> Uroporphyrinogen III. Hydroxymethylbilane <=> Uroporphyrinogen III + H2O (R03165, EC 4.2.1.75). Catalysed by uroporphyrinogen-III synthase: 143294295.
* L-Pipecolate <=> (S)-2,3,4,5-Tetrahydropyridine-2-carboxylate. L-Pipecolate + Oxygen <=> (S)-2,3,4,5-Tetrahydropyridine-2-carboxylate + Hydrogen peroxide (R02204, EC 1.5.3.7). Catalysed by sarcosine oxidase / L-pipecolate oxidase: 143274706, 143288487.
* L-2-Aminoadipate 6-semialdehyde <=> L-2-Aminoadipate. L-2-Aminoadipate 6-semialdehyde + NAD+ + H2O <=> L-2-Aminoadipate + NADH + H+ (R03102, EC 1.2.1.31). Catalysed by aldehyde dehydrogenase family 7 member A1: 143281954.
* L-2-Aminoadipate 6-semialdehyde <=> L-2-Aminoadipate. L-2-Aminoadipate 6-semialdehyde + NADP+ + H2O <=> L-2-Aminoadipate + NADPH + H+ (R03103, EC 1.2.1.31). Catalysed by aldehyde dehydrogenase family 7 member A1: 143281954.
* Hydrogen sulfide + O-Acetyl-L-serine <=> Acetate + L-Cysteine. O-Acetyl-L-serine + Hydrogen sulfide <=> L-Cysteine + Acetate (R00897, EC 2.5.1.47). Catalysed by cysteine synthase: 143287287.
* 2-Phospho-D-glycerate <=> 3-Phospho-D-glycerate (R01518, EC 5.4.2.11). Catalysed by 2,3-bisphosphoglycerate-dependent phosphoglycerate mutase: 143297773.
* alpha-D-Glucose 6-phosphate <=> beta-D-Fructose 6-phosphate (R02740, EC 5.3.1.9). Catalysed by glucose-6-phosphate isomerase: 143285492.
* Homogentisate <=> 4-Maleylacetoacetate. Homogentisate + Oxygen <=> 4-Maleylacetoacetate (R02519, EC 1.13.11.5). Catalysed by homogentisate 1,2-dioxygenase: 143297896.
* 4-Maleylacetoacetate <=> 4-Fumarylacetoacetate (R03181, EC 5.2.1.2). Catalysed by maleylacetoacetate isomerase: 143280890.
* 3-Fumarylpyruvate <=> Fumarate + Pyruvate. 3-Fumarylpyruvate + H2O <=> Fumarate + Pyruvate (R01085, EC 3.7.1.5). Catalysed by acylpyruvate hydrolase: 143279420.
* S-(Hydroxymethyl)glutathione <=> S-Formylglutathione. S-(Hydroxymethyl)glutathione + NAD+ <=> S-Formylglutathione + NADH + H+ (R06983, EC 1.1.1.284). Catalysed by S-(hydroxymethyl)glutathione dehydrogenase / alcohol dehydrogenase: 143281648.
* S-Formylglutathione <=> Formate. S-Formylglutathione + H2O <=> Formate + Glutathione (R00527, EC 3.1.2.12). Catalysed by S-formylglutathione hydrolase: 143275377.
* 5-Methyltetrahydrofolate <=> 5,10-Methylenetetrahydrofolate. 5-Methyltetrahydrofolate + NADP+ <=> 5,10-Methylenetetrahydrofolate + NADPH + H+ (R01224, EC 1.5.1.53). Catalysed by methylenetetrahydrofolate reductase (NADPH): 143287501.
* D-Gluconic acid <=> 6-Phospho-D-gluconate. ATP + D-Gluconic acid <=> ADP + 6-Phospho-D-gluconate (R01737, EC 2.7.1.12). Catalysed by gluconokinase: 143297007.
* Xanthine <=> Urate. Xanthine + NAD+ + H2O <=> Urate + NADH + H+ (R02103, EC 1.17.1.4). Catalysed by xanthine dehydrogenase/oxidase: 143281133, 143281452, 143293041, 143294357, 143296016.
* Urea <=> HCO3- + Ammonia. Urea + 2 H2O <=> HCO3- + 2 Ammonia (R13420, EC 3.5.1.5). Catalysed by urease: 143287558.
* 3'-Phosphoadenylyl sulfate <=> Adenylyl sulfate. 3'-Phosphoadenylyl sulfate + H2O <=> Adenylyl sulfate + Orthophosphate (R00508, EC 3.1.3.7). Catalysed by 3'(2'), 5'-bisphosphate nucleotidase: 143281717; Golgi-resident PAP phosphatase: 143280157, 143295311.
* Sulfite <=> Sulfate. Sulfite + Oxygen + H2O <=> Sulfate + Hydrogen peroxide (R00533, EC 1.8.3.1). Catalysed by sulfite oxidase: 143291603.
* Hydrogen sulfide <=> S-Sulfanylglutathione. Hydrogen sulfide + Glutathione + Quinone <=> S-Sulfanylglutathione + Hydroquinone (R11929, EC 1.8.5.8). Catalysed by eukaryotic sulfide quinone oxidoreductase: 143278138.
* S-Sulfanylglutathione <=> Sulfite. S-Sulfanylglutathione + Oxygen + H2O <=> Glutathione + Sulfite (R08678, EC 1.13.11.18). Catalysed by sulfur dioxygenase: 143277499.
* Methanethiol <=> Hydrogen sulfide. Methanethiol + Oxygen + H2O <=> Hydrogen sulfide + Formaldehyde + Hydrogen peroxide (R01851, EC 1.8.3.4). Catalysed by methanethiol oxidase: 143275323.
* Thiosulfate <=> Sulfite. Thiosulfate + Cyanide ion <=> Sulfite + Thiocyanate (R01931, EC 2.8.1.1). Catalysed by thiosulfate/3-mercaptopyruvate sulfurtransferase: 143292465.
* Carbamoyl phosphate <=> Ammonia + CO2. 2 ATP + Ammonia + CO2 + H2O <=> 2 ADP + Orthophosphate + Carbamoyl phosphate (R00149, EC 6.3.4.16). Catalysed by carbamoyl-phosphate synthase (ammonia): 143286932.
* UDP-glucose <=> UDP-glucuronate. UDP-glucose + H2O + 2 NAD+ <=> UDP-glucuronate + 2 NADH + 2 H+ (R00286, EC 1.1.1.22). Catalysed by UDPglucose 6-dehydrogenase: 143283647.
* O-Phospho-L-serine <=> L-Serine. O-Phospho-L-serine + H2O <=> L-Serine + Orthophosphate (R00582, EC 3.1.3.3). Catalysed by phosphoserine phosphatase: 143284675.
* Ethanol <=> Acetaldehyde. Ethanol + NADP+ <=> Acetaldehyde + NADPH + H+ (R00746, EC 1.1.1.2). Catalysed by alcohol dehydrogenase (NADP+): 143293921.
* Ethanol <=> Acetaldehyde. Ethanol + NAD+ <=> Acetaldehyde + NADH + H+ (R00754, EC 1.1.1.1). Catalysed by S-(hydroxymethyl)glutathione dehydrogenase / alcohol dehydrogenase: 143281648.
* alpha-D-Glucose <=> beta-D-Glucose (R01602, EC 5.1.3.3). Catalysed by aldose 1-epimerase: 143280787.
* beta-D-Glucose <=> beta-D-Glucose 6-phosphate. ATP + beta-D-Glucose <=> ADP + beta-D-Glucose 6-phosphate (R01600, EC 2.7.1.1). Catalysed by hexokinase: 143282901.
* alpha-D-Glucose <=> alpha-D-Glucose 6-phosphate. ATP + alpha-D-Glucose <=> ADP + alpha-D-Glucose 6-phosphate (R01786, EC 2.7.1.1). Catalysed by hexokinase: 143282901.
* D-Glucose 1-phosphate <=> alpha-D-Glucose 6-phosphate (R00959, EC 5.4.2.2). Catalysed by phosphoglucomutase / phosphopentomutase: 143299049.
* Butanoyl-CoA <=> Crotonoyl-CoA. Butanoyl-CoA + FAD <=> FADH2 + Crotonoyl-CoA (R01175, EC 1.3.8.1). Catalysed by butyryl-CoA dehydrogenase: 143288367.
* L-Threonine <=> Glycine. L-Threonine <=> Glycine + Acetaldehyde (R00751, EC 4.1.2.48). Catalysed by threonine aldolase: 143292711.
* L-Rhamnonate <=> 2-Dehydro-3-deoxy-L-rhamnonate. L-Rhamnonate <=> 2-Dehydro-3-deoxy-L-rhamnonate + H2O (R03774, EC 4.2.1.90). Catalysed by L-rhamnonate dehydratase: 143293155.
* 6-Hydroxyhexanoic acid <=> Adipate semialdehyde. 6-Hydroxyhexanoic acid + NADP+ <=> Adipate semialdehyde + NADPH + H+ (R05231, EC 1.1.1.2). Catalysed by alcohol dehydrogenase (NADP+): 143293921.
* LL-2,6-Diaminoheptanedioate <=> meso-2,6-Diaminoheptanedioate (R02735, EC 5.1.1.7). Catalysed by diaminopimelate epimerase: 143287874.
* 3-Hydroxy-3-(4-methylpent-3-en-1-yl)glutaryl-CoA <=> 7-Methyl-3-oxo-6-octenoyl-CoA. 3-Hydroxy-3-(4-methylpent-3-en-1-yl)glutaryl-CoA <=> 7-Methyl-3-oxo-6-octenoyl-CoA + Acetate (R08090, EC 4.1.3.4). Catalysed by hydroxymethylglutaryl-CoA lyase: 143290827.
* 3-Hydroxy-5-methylhex-4-enoyl-CoA <=> 5-Methyl-3-oxo-4-hexenoyl-CoA. 3-Hydroxy-5-methylhex-4-enoyl-CoA + NAD+ <=> 5-Methyl-3-oxo-4-hexenoyl-CoA + NADH + H+ (R08094, EC 1.1.1.35). Catalysed by 3-hydroxyacyl-CoA dehydrogenase: 143294991.
* O-Phospho-L-serine <=> 3-Phosphonooxypyruvate. O-Phospho-L-serine + 2-Oxoglutarate <=> 3-Phosphonooxypyruvate + L-Glutamate (R04173, EC 2.6.1.52). Catalysed by phosphoserine aminotransferase: 143277919.
* Protoanemonin <=> cis-Acetylacrylate. Protoanemonin + H2O <=> cis-Acetylacrylate (R05510, EC 3.1.1.45). Catalysed by carboxymethylenebutenolidase: 143291256.
* cis-4-Carboxymethylenebut-2-en-4-olide <=> 2-Maleylacetate. cis-4-Carboxymethylenebut-2-en-4-olide + H2O <=> 2-Maleylacetate (R03893, EC 3.1.1.45). Catalysed by carboxymethylenebutenolidase: 143291256.
* trans-3-Chloro-2-propene-1-ol <=> trans-3-Chloroallyl aldehyde. trans-3-Chloro-2-propene-1-ol + NAD+ <=> trans-3-Chloroallyl aldehyde + NADH + H+ (R05233, EC 1.1.1.1). Catalysed by S-(hydroxymethyl)glutathione dehydrogenase / alcohol dehydrogenase: 143281648.
* cis-3-Chloro-2-propene-1-ol <=> cis-3-Chloroallyl aldehyde. cis-3-Chloro-2-propene-1-ol + NAD+ <=> cis-3-Chloroallyl aldehyde + NADH + H+ (R05234, EC 1.1.1.1). Catalysed by S-(hydroxymethyl)glutathione dehydrogenase / alcohol dehydrogenase: 143281648.
* cis-2-Chloro-4-carboxymethylenebut-2-en-1,4-olide <=> 2-Chloromaleylacetate. cis-2-Chloro-4-carboxymethylenebut-2-en-1,4-olide + H2O <=> 2-Chloromaleylacetate (R05511, EC 3.1.1.45). Catalysed by carboxymethylenebutenolidase: 143291256.
* trans-4-Carboxymethylenebut-2-en-4-olide <=> 2-Maleylacetate. trans-4-Carboxymethylenebut-2-en-4-olide + H2O <=> 2-Maleylacetate (R06838, EC 3.1.1.45). Catalysed by carboxymethylenebutenolidase: 143291256.
* 2,5-Dichloro-carboxymethylenebut-2-en-4-olide <=> 2,5-Dichloro-4-oxohex-2-enedioate. 2,5-Dichloro-carboxymethylenebut-2-en-4-olide + H2O <=> 2,5-Dichloro-4-oxohex-2-enedioate (R06835, EC 3.1.1.45). Catalysed by carboxymethylenebutenolidase: 143291256.
* 1-Hydroxymethylnaphthalene <=> 1-Naphthaldehyde. 1-Hydroxymethylnaphthalene + NAD+ <=> 1-Naphthaldehyde + NADH + H+ (R06917, EC 1.1.1.1). Catalysed by S-(hydroxymethyl)glutathione dehydrogenase / alcohol dehydrogenase: 143281648.
* (2-Naphthyl)methanol <=> 2-Naphthaldehyde. (2-Naphthyl)methanol + NAD+ <=> 2-Naphthaldehyde + NADH + H+ (R06927, EC 1.1.1.1). Catalysed by S-(hydroxymethyl)glutathione dehydrogenase / alcohol dehydrogenase: 143281648.
* 5-Fluoromuconolactone <=> 2-Maleylacetate. 5-Fluoromuconolactone + H2O <=> 2-Maleylacetate + Hydrofluoric acid (R08120, EC 3.1.1.45). Catalysed by carboxymethylenebutenolidase: 143291256.
* 4-Fluoromuconolactone <=> 2-Maleylacetate. 4-Fluoromuconolactone + H2O <=> 2-Maleylacetate + Hydrofluoric acid (R08121, EC 3.1.1.45). Catalysed by carboxymethylenebutenolidase: 143291256.
* L-Fuconate <=> 2-Dehydro-3-deoxy-L-fuconate. L-Fuconate <=> 2-Dehydro-3-deoxy-L-fuconate + H2O (R03688, EC 4.2.1.68). Catalysed by L-fuconate dehydratase: 143294972.
* 2,3,5-Trichlorodienelactone <=> 2,3,5-Trichloromaleylacetate. 2,3,5-Trichlorodienelactone + H2O <=> 2,3,5-Trichloromaleylacetate (R09136, EC 3.1.1.45). Catalysed by carboxymethylenebutenolidase: 143291256.
* 3-Chloro-2-methyldienelactone <=> 3-Chloro-2-methylmaleylacetate. 3-Chloro-2-methyldienelactone + H2O <=> 3-Chloro-2-methylmaleylacetate (R09220, EC 3.1.1.45). Catalysed by carboxymethylenebutenolidase: 143291256.
* 2-Chloro-5-methyl-cis-dienelactone <=> 2-Chloro-5-methylmaleylacetate. 2-Chloro-5-methyl-cis-dienelactone + H2O <=> 2-Chloro-5-methylmaleylacetate (R09222, EC 3.1.1.45). Catalysed by carboxymethylenebutenolidase: 143291256.

Other genes on the map:
* 143296973: alpha-methylacyl-CoA racemase [K01796; EC 5.1.99.4]

This pathway is Microbial metabolism in diverse environments - Babylonia areolata (ivory shell).
KEGG pathway barl01120
Class: Pathway map

Modules complete in this genome:
* Pentose phosphate pathway, oxidative phase, glucose-6P => ribulose-5P (M00006)
* Pentose phosphate pathway, non-oxidative phase, fructose-6P => ribose-5P (M00007)
